Nucleotide Salvage Pathway in an organism or community that the file does not name
Subsystem of SRR9205807.asm1 (Gibbons-Lab/2021_microbiome_course_data), a genome-scale metabolic model of an organism or community that the file does not name. It holds 102 reactions and 45 genes.
The model file names no subsystems; reactions are grouped by the subsystem or pathway that their identifiers have in BiGG, VMH, KEGG or MetaCyc, so a group may be only a fragment of its pathway.

1. 3'-nucleotidase (UMP) (periplasm), EC 3.1.3.6
   3 UMP + H2O => Phosphate + Uridine  (periplasm)
   Genes: k141_67_63

2. 3'-nucleotidase (CMP) (periplasm), EC 3.1.3.6
   3 CMP + H2O => Cytidine + Phosphate  (periplasm)
   Genes: k141_33_120 or k141_67_63

3. 3'-nucleotidase (AMP) (periplasm), EC 3.1.3.6
   3 AMP + H2O => Adenosine + Phosphate  (periplasm)
   Genes: k141_33_120 or k141_67_63

4. 3'-nucleotidase (GMP) (periplasm), EC 3.1.3.6
   Guanosine 3 phosphate + H2O => Guanosine + Phosphate  (periplasm)
   Genes: k141_67_63

5. Adenylate kinase, EC 2.7.4.3
   AMP + ATP <=> 2 ADP  (cytosol)
   Genes: k141_62_333

6. Adentylate kinase (GTP), EC 2.7.4.10, 2.7.4.4
   AMP + GTP <=> ADP + GDP  (cytosol)
   Genes: k141_58_161 or k141_62_333

7. ADPribose diphosphatase, EC 3.6.1.13
   ADPribose + H2O => AMP + 2 H+ + Alpha-D-Ribose 5-phosphate  (cytosol)
   Genes: k141_26_16 or k141_29_2

8. Ap4A synthetase, EC 2.7.7
   2 ATP + H+ => P1,P4-Bis(5'-adenosyl) tetraphosphate + Diphosphate  (cytosol)
   Genes: k141_33_217

9. Ap4A hydrolase, EC 3.6.1.41
   P1,P4-Bis(5'-adenosyl) tetraphosphate + H2O => 2 ADP + 2 H+  (cytosol)

10. ATP amine hydrolysis (spontaneous), EC 3.5.4.17, 3.5.4.18
   ATP + H2O + H+ => ITP + Ammonium  (cytosol)
   Genes: none (spontaneous)

11. Adentylate kinase (ITP)
   AMP + ITP <=> ADP + IDP  (cytosol)
   Genes: k141_62_333

12. Nucleoside-triphosphatase (ITP), EC 3.6.1.5
   H2O + ITP => H+ + IDP + Phosphate  (cytosol)
   Genes: k141_62_132

13. Nucleoside triphosphate pyrophosphorylase (itp), EC 3.6.1.-, 3.6.1.8, 3.6.1.9
   H2O + ITP => H+ + IMP + Diphosphate  (cytosol)
   Genes: k141_20_89 or k141_58_63

14. 5'-nucleotidase (IMP), EC 3.1.3.5, 3.1.3.99
   H2O + IMP => Inosine + Phosphate  (cytosol)
   Genes: k141_33_120

15. Purine-nucleoside phosphorylase (Inosine), EC 2.4.2.1, 2.4.2.15
   Inosine + Phosphate <=> Hypoxanthine + Alpha-D-Ribose 1-phosphate  (cytosol)
   Genes: k141_22_61 or k141_58_23

16. Hypoxanthine phosphoribosyltransferase (Hypoxanthine), EC 2.4.2.8
   Hypoxanthine + 5-Phospho-alpha-D-ribose 1-diphosphate => IMP + Diphosphate  (cytosol)
   Genes: k141_9_52

17. Purine-nucleoside phosphorylase (Deoxyinosine), EC 2.4.2.1, 2.4.2.4
   Deoxyinosine + Phosphate <=> 2-Deoxy-D-ribose 1-phosphate + Hypoxanthine  (cytosol)
   Genes: k141_22_61 or k141_58_23

18. Deoxyuridine phosphorylase, EC 2.4.2.1, 2.4.2.2, 2.4.2.3, 2.4.2.4
   Deoxyuridine + Phosphate <=> 2-Deoxy-D-ribose 1-phosphate + Uracil  (cytosol)
   Genes: k141_22_61 or k141_58_23

19. Purine-nucleoside phosphorylase (Deoxyadenosine), EC 2.4.2.1
   Deoxyadenosine + Phosphate <=> 2-Deoxy-D-ribose 1-phosphate + Adenine  (cytosol)
   Genes: k141_22_61 or k141_58_23

20. Purine-nucleoside phosphorylase (Deoxyguanosine), EC 2.4.2.1, 2.4.2.4
   Deoxyguanosine + Phosphate <=> 2-Deoxy-D-ribose 1-phosphate + Guanine  (cytosol)
   Genes: k141_22_61 or k141_58_23

21. Thymidine phosphorylase, EC 2.4.2.2, 2.4.2.4
   Phosphate + Thymidine <=> 2-Deoxy-D-ribose 1-phosphate + Thymine  (cytosol)
   Genes: k141_22_61

22. Guanine deaminase, EC 3.5.4.3
   Guanine + H2O + H+ => Ammonium + Xanthine  (cytosol)
   Genes: k141_40_248

23. Purine-nucleoside phosphorylase (Xanthosine), EC 2.4.2.-, 2.4.2.1
   Phosphate + Xanthosine <=> Alpha-D-Ribose 1-phosphate + Xanthine  (cytosol)
   Genes: k141_22_61 or k141_58_23

24. Purine-nucleoside phosphorylase (Adenosine), EC 2.4.2.1
   Adenosine + Phosphate <=> Adenine + Alpha-D-Ribose 1-phosphate  (cytosol)
   Genes: k141_22_61 or k141_58_23

25. Adenine phosphoribosyltransferase, EC 2.4.2.7, 2.4.2.8
   Adenine + 5-Phospho-alpha-D-ribose 1-diphosphate => AMP + Diphosphate  (cytosol)
   Genes: k141_11_4 or k141_9_52

26. Purine-nucleoside phosphorylase (Guanosine), EC 2.4.2.1, 2.4.2.15
   Guanosine + Phosphate <=> Guanine + Alpha-D-Ribose 1-phosphate  (cytosol)
   Genes: k141_22_61 or k141_58_23

27. Guanine phosphoribosyltransferase, EC 2.4.2.22, 2.4.2.7, 2.4.2.8
   Guanine + 5-Phospho-alpha-D-ribose 1-diphosphate => GMP + Diphosphate  (cytosol)
   Genes: k141_11_4 or k141_9_52

28. Guanylate kinase (GMP:ATP), EC 2.7.4.8
   ATP + GMP <=> ADP + GDP  (cytosol)
   Genes: k141_58_161 or k141_67_100

29. 5'-nucleotidase (GMP), EC 3.1.3.5
   GMP + H2O => Guanosine + Phosphate  (cytosol)
   Genes: k141_33_120 or k141_62_326

30. Pyrimidine-nucleoside phosphorylase (uracil), EC 2.4.2.2, 2.4.2.3
   Phosphate + Uridine <=> Alpha-D-Ribose 1-phosphate + Uracil  (cytosol)
   Genes: k141_58_23

31. Uracil phosphoribosyltransferase, EC 2.4.2.9
   5-Phospho-alpha-D-ribose 1-diphosphate + Uracil => Diphosphate + UMP  (cytosol)
   Genes: k141_62_30

32. 5'-nucleotidase (UMP), EC 3.1.3.5
   H2O + UMP => Phosphate + Uridine  (cytosol)
   Genes: k141_33_120 or k141_62_326

33. Uridine kinase  ATPUridine, EC 2.7.1.213, 2.7.1.48
   ATP + Uridine => ADP + H+ + UMP  (cytosol)
   Genes: k141_27_32 or k141_62_325

34. UMP kinase, EC 2.7.4.14, 2.7.4.22, 2.7.4.4
   ATP + UMP <=> ADP + UDP  (cytosol)
   Genes: k141_22_72 or k141_62_158 or k141_62_333 or k141_62_43 or (k141_62_158 and k141_62_43)

35. Uridine kinase (GTP:Uridine), EC 2.7.1.48
   GTP + Uridine => GDP + H+ + UMP  (cytosol)
   Genes: k141_27_32 or k141_62_325

36. Xanthine phosphoribosyltransferase, EC 2.4.2.22, 2.4.2.8
   5-Phospho-alpha-D-ribose 1-diphosphate + Xanthine => Diphosphate + Xanthosine 5'-phosphate  (cytosol)
   Genes: k141_9_52

37. 5'-nucleotidase (XMP), EC 3.1.3.5
   H2O + Xanthosine 5'-phosphate => Phosphate + Xanthosine  (cytosol)
   Genes: k141_33_120 or k141_62_326

38. Cytosine deaminase, EC 3.5.4.1
   Cytosine + H2O + H+ => Ammonium + Uracil  (cytosol)
   Genes: k141_65_35

39. Cytidylate kinase (CMP), EC 2.7.4.14, 2.7.4.25
   ATP + CMP <=> ADP + CDP  (cytosol)
   Genes: k141_22_72 or k141_62_43

40. Nucleoside-diphosphate kinase (ATP:CDP), EC 2.7.4.6
   ATP + CDP <=> ADP + CTP  (cytosol)
   Genes: k141_62_333

41. Nucleoside-triphosphatase (CTP), EC 3.6.1.15, 3.6.1.5
   CTP + H2O => CDP + H+ + Phosphate  (cytosol)
   Genes: k141_62_132

42. Pyruvate kinase(4), EC 2.7.1.40
   CDP + H+ + Phosphoenolpyruvate => CTP + Pyruvate  (cytosol)
   Genes: k141_9_57

43. Nucleoside triphosphate pyrophosphorylase (ctp), EC 3.6.1.65, 3.6.1.8, 3.6.1.9
   CTP + H2O => CMP + H+ + Diphosphate  (cytosol)
   Genes: k141_51_18 or k141_58_63

44. Ribonucleoside triphosphate reductase  CTP, EC 1.17.4.2
   CTP + Reduced thioredoxin => DCTP + H2O + Oxidized thioredoxin  (cytosol)
   Genes: k141_40_197 or k141_58_36

45. DCTP deaminase, EC 3.5.4.13
   DCTP + H2O + H+ => DUTP + Ammonium  (cytosol)
   Genes: k141_22_58

46. DUTP diphosphatase, EC 3.6.1.-, 3.6.1.23, 3.6.1.9
   DUTP + H2O => DUMP + H+ + Diphosphate  (cytosol)
   Genes: k141_20_89 or k141_51_18 or k141_58_63

47. 5'-nucleotidase (dUMP), EC 3.1.3.5, 3.1.3.89
   DUMP + H2O => Deoxyuridine + Phosphate  (cytosol)
   Genes: k141_33_120 or k141_62_326

48. Deoxyuridine kinase (ATP:Deoxyuridine), EC 2.7.1.145, 2.7.1.21
   ATP + Deoxyuridine => ADP + DUMP + H+  (cytosol)
   Genes: k141_62_98

49. Thymidylate synthase, EC 2.1.1.45
   DUMP + 5,10-Methylenetetrahydrofolate => 7,8-Dihydrofolate + DTMP  (cytosol)
   Genes: k141_2_122

50. DTMP kinase, EC 2.7.4.12, 2.7.4.13, 2.7.4.9
   ATP + DTMP <=> ADP + DTDP  (cytosol)
   Genes: k141_67_100

51. Nucleoside-diphosphate kinase (ATP:dTDP), EC 2.7.4.6
   ATP + DTDP <=> ADP + DTTP  (cytosol)
   Genes: k141_62_333

52. Nucleoside triphosphate pyrophosphorylase (dttp), EC 3.6.1.19, 3.6.1.9
   DTTP + H2O => DTMP + H+ + Diphosphate  (cytosol)
   Genes: k141_33_74 or k141_51_18 or k141_58_63

53. 5'-nucleotidase (dTMP), EC 3.1.3.35, 3.1.3.5, 3.1.3.89
   DTMP + H2O => Phosphate + Thymidine  (cytosol)
   Genes: k141_33_120 or k141_62_326

54. Thymidine kinase (ATP:thymidine), EC 2.7.1.145, 2.7.1.21
   ATP + Thymidine => ADP + DTMP + H+  (cytosol)
   Genes: k141_62_98 or k141_67_100

55. Uridylate kinase (dUMP), EC 2.7.4.13, 2.7.4.4, 2.7.4.9
   ATP + DUMP <=> ADP + DUDP  (cytosol)
   Genes: k141_62_158 or k141_62_333 or k141_62_43 or k141_67_100

56. Nucleoside-diphosphate kinase (ATP:dUDP), EC 2.7.4.6
   ATP + DUDP <=> ADP + DUTP  (cytosol)
   Genes: k141_62_333

57. Nucleoside-diphosphate kinase (ATP:dCDP), EC 2.7.4.6
   ATP + DCDP <=> ADP + DCTP  (cytosol)
   Genes: k141_62_333

58. Nucleoside triphosphate pyrophosphorylase (dctp), EC 3.6.1.12, 3.6.1.65, 3.6.1.9
   DCTP + H2O => DCMP + H+ + Diphosphate  (cytosol)
   Genes: k141_51_18 or k141_58_63

59. Cytidylate kinase (dCMP), EC 2.7.4.13, 2.7.4.14, 2.7.4.25
   ATP + DCMP <=> ADP + DCDP  (cytosol)
   Genes: k141_62_43

60. 5'-nucleotidase (dCMP), EC 3.1.3.5, 3.1.3.89
   DCMP + H2O => Deoxycytidine + Phosphate  (cytosol)
   Genes: k141_33_120 or k141_62_326

61. Deoxycytidine deaminase, EC 3.5.4.5
   Deoxycytidine + H2O + H+ => Deoxyuridine + Ammonium  (cytosol)
   Genes: k141_22_58

62. Ribonucleoside-diphosphate reductase (CDP), EC 1.17.4.1
   CDP + Reduced thioredoxin => DCDP + H2O + Oxidized thioredoxin  (cytosol)
   Genes: k141_20_65 or k141_40_197 or k141_58_36 or k141_62_282 or (k141_58_36 and k141_62_282)

63. Diguanylate cyclase
   2 GTP => Cyclic diguanosine monophosphate + 2 Diphosphate  (cytosol)
   Genes: k141_20_48 or k141_25_41 or k141_62_67

64. GTP diphosphohydrolase, EC 3.6.1.5
   GTP + 2 H2O => GMP + 2 H+ + 2 Phosphate  (cytosol)
   Genes: k141_58_195

65. GTP amine hydrolysis (spontaneous)
   GTP + H2O + H+ => Ammonium + XTP  (cytosol)
   Genes: none (spontaneous)

66. Nucleoside triphosphate pyrophosphorylase (xtp), EC 3.6.1.-, 3.6.1.66
   H2O + XTP => H+ + Diphosphate + Xanthosine 5'-phosphate  (cytosol)
   Genes: k141_20_89 or k141_58_63

67. Linear diguanylate phosphodiesterase
   5-Phosphoguanylyl(3->5)guanosine + H2O => 2 GMP + H+  (cytosol)

68. Nucleoside-diphosphate kinase (ATP:GDP), EC 2.7.4.6
   ATP + GDP <=> ADP + GTP  (cytosol)
   Genes: k141_62_333

69. Nucleoside-diphosphate kinase (ATP:UDP), EC 2.7.4.6
   ATP + UDP <=> ADP + UTP  (cytosol)
   Genes: k141_62_333

70. Nucleoside triphosphate pyrophosphorylase (utp), EC 3.6.1.8, 3.6.1.9
   H2O + UTP => H+ + Diphosphate + UMP  (cytosol)
   Genes: k141_20_89 or k141_33_74 or k141_58_63

71. Ribonucleoside triphosphate reductase  UTP, EC 1.17.4.2
   Reduced thioredoxin + UTP => DUTP + H2O + Oxidized thioredoxin  (cytosol)
   Genes: k141_40_197 or k141_58_36

72. Nicotinate-nucleotide adenylyltransferase, EC 2.7.7.1, 2.7.7.18
   ATP + H+ + Nicotinate D-ribonucleotide <=> Deamino-NAD+ + Diphosphate  (cytosol)
   Genes: k141_58_162

73. 5'-nucleotidase (UMP), EC 3.1.3.5
   H2O + UMP => Phosphate + Uridine  (periplasm)
   Genes: k141_67_63

74. 5'-nucleotidase (CMP), EC 3.1.3.5, 3.1.3.91
   CMP + H2O => Cytidine + Phosphate  (cytosol)
   Genes: k141_33_120 or k141_62_326

75. ATP:cytidine 5'-phosphotransferase, EC 2.7.1.213, 2.7.1.48
   ATP + Cytidine => ADP + CMP + H+  (cytosol)
   Genes: k141_27_32 or k141_62_325

76. Cytidine kinase (GTP), EC 2.7.1.213, 2.7.1.48
   Cytidine + GTP => CMP + GDP + H+  (cytosol)
   Genes: k141_27_32 or k141_62_325

77. 5'-nucleotidase (AMP), EC 3.1.3.5
   AMP + H2O => Adenosine + Phosphate  (cytosol)
   Genes: k141_33_120 or k141_62_326

78. Adenosine deaminase, EC 3.5.4.4
   Adenosine + H2O + H+ => Inosine + Ammonium  (cytosol)
   Genes: k141_65_35

79. Adenosine kinase, EC 2.7.1.20, 2.7.1.74
   Adenosine + ATP => ADP + AMP + H+  (cytosol)
   Genes: k141_2_107 or k141_62_333

80. Nucleoside-triphosphatase (GTP), EC 3.6.1.15, 3.6.1.5, 3.6.5.1, 3.6.5.2, 3.6.5.3, 3.6.5.4, 3.6.5.5, 3.6.5.6
   GTP + H2O => GDP + H+ + Phosphate  (cytosol)
   Genes: k141_33_184 or k141_39_6 or k141_40_108 or k141_62_132 or k141_62_29 or (k141_20_89 and k141_2_156 and k141_33_184)

81. Nucleoside triphosphate pyrophosphorylase (gtp), EC 3.6.1.-, 3.6.1.8, 3.6.1.9
   GTP + H2O => GMP + H+ + Diphosphate  (cytosol)
   Genes: k141_20_89 or k141_58_63

82. Nucleoside triphosphate pyrophosphorylase (atp), EC 3.6.1.8, 3.6.1.9
   ATP + H2O => AMP + H+ + Diphosphate  (cytosol)
   Genes: k141_58_63

83. Pyruvate kinase(2), EC 2.7.1.40
   H+ + Phosphoenolpyruvate + UDP => Pyruvate + UTP  (cytosol)
   Genes: k141_9_57

84. Pyruvate kinase(3), EC 2.7.1.40
   GDP + H+ + Phosphoenolpyruvate => GTP + Pyruvate  (cytosol)
   Genes: k141_9_57

85. Ribonucleoside-diphosphate reductase (ADP), EC 1.17.4.1
   ADP + Reduced thioredoxin => DADP + H2O + Oxidized thioredoxin  (cytosol)
   Genes: k141_20_65 or k141_40_197 or k141_58_36 or k141_62_282 or (k141_58_36 and k141_62_282)

86. Deoxyadenylate kinase, EC 2.7.4.11, 2.7.4.13, 2.7.4.3
   ATP + DAMP <=> ADP + DADP  (cytosol)
   Genes: k141_62_333

87. Nucleoside-diphosphate kinase (ATP:dADP), EC 2.7.4.6
   ATP + DADP <=> ADP + DATP  (cytosol)
   Genes: k141_62_333

88. DATP amine hydrolysis (spontaneous)
   DATP + H2O + H+ => DITP(4-) + Ammonium  (cytosol)
   Genes: none (spontaneous)

89. Nucleoside triphosphate pyrophosphorylase (ditp), EC 3.6.1.-, 3.6.1.66
   DITP(4-) + H2O => DIMP C10H12N4O7P + H+ + Diphosphate  (cytosol)
   Genes: k141_20_89 or k141_58_63

90. 5'-nucleotidase (dIMP)
   DIMP C10H12N4O7P + H2O => Deoxyinosine + Phosphate  (cytosol)
   Genes: k141_33_120

91. Nucleoside triphosphate pyrophosphorylase (datp), EC 3.6.1.19, 3.6.1.9
   DATP + H2O => DAMP + H+ + Diphosphate  (cytosol)
   Genes: k141_58_63

92. 5'-nucleotidase (dAMP), EC 3.1.3.5, 3.1.3.89
   DAMP + H2O => Deoxyadenosine + Phosphate  (cytosol)
   Genes: k141_33_120 or k141_62_326

93. Deoxyadenosine deaminase, EC 3.5.4.4
   Deoxyadenosine + H2O + H+ => Deoxyinosine + Ammonium  (cytosol)
   Genes: k141_65_35

94. Ribonucleoside-diphosphate reductase (GDP), EC 1.17.4.1
   GDP + Reduced thioredoxin => DGDP + H2O + Oxidized thioredoxin  (cytosol)
   Genes: k141_20_65 or k141_40_197 or k141_58_36 or k141_62_282 or (k141_58_36 and k141_62_282)

95. Deoxyguanylate kinase (dGMP:ATP), EC 2.7.4.12, 2.7.4.13, 2.7.4.8
   ATP + DGMP <=> ADP + DGDP  (cytosol)
   Genes: k141_58_161 or k141_67_100

96. Nucleoside-diphosphate kinase (ATP:dGDP), EC 2.7.4.6
   ATP + DGDP <=> ADP + DGTP  (cytosol)
   Genes: k141_62_333

97. Nucleoside triphosphate pyrophosphorylase (dgtp), EC 3.6.1.-, 3.6.1.19, 3.6.1.9
   DGTP + H2O => DGMP + H+ + Diphosphate  (cytosol)
   Genes: k141_20_89 or k141_58_63

98. 5'-nucleotidase (dGMP), EC 3.1.3.5, 3.1.3.89
   DGMP + H2O => Deoxyguanosine + Phosphate  (cytosol)
   Genes: k141_33_120 or k141_62_326

99. Ribonucleoside-diphosphate reductase (UDP), EC 1.17.4.1
   Reduced thioredoxin + UDP => DUDP + H2O + Oxidized thioredoxin  (cytosol)
   Genes: k141_20_65 or k141_40_197 or k141_58_36 or k141_62_282 or (k141_58_36 and k141_62_282)

100. Ribonucleoside triphosphate reductase  ATP, EC 1.17.4.2
   ATP + Reduced thioredoxin => DATP + H2O + Oxidized thioredoxin  (cytosol)
   Genes: k141_40_197 or k141_58_36

101. Ribonucleoside triphosphate reductase  GTP, EC 1.17.4.2
   GTP + Reduced thioredoxin => DGTP + H2O + Oxidized thioredoxin  (cytosol)
   Genes: k141_40_197 or k141_58_36

102. Ribonucleoside-triphosphate reductase (GTP) (flavodoxin)
   Flavodoxin (reduced) - obsolete + GTP => DGTP + Flavodoxin (oxidized) - obsolete + H2O  (cytosol)